One subsystem of iAF1260 (Alef125/Biology), a genome-scale metabolic model of an organism or community that the file does not name: 180 reactions.
The model file names no subsystems; reactions are grouped by the subsystem or pathway that their identifiers have in BiGG, VMH, KEGG or MetaCyc, so a group may be only a fragment of its pathway.

- 2-Dehydro-D-gluconate + NADH + H+ => D-Gluconate + NAD+ in the cytosol. 2-dehydro-D-gluconate reductase (NADH), no gene assigned.
- 5-Dehydro-D-gluconate + H+ + NADPH <=> D-Gluconate + NADP+ in the cytosol. 5-dehydro-D-gluconate reductase (EC 1.1.1, 1.1.1.69), no gene assigned.
- ATP C10H12N5O13P3 + D-Gluconate => 6-Phospho-D-gluconate + ADP C10H12N5O10P2 + H+ in the cytosol. Gluconokinase (EC 2.7.1.12), no gene assigned.
- NADPH + 2-Dehydro-D-gluconate + H+ => NADP+ + D-Gluconate in the cytosol. 2-dehydro-D-gluconate reductase (NADPH) (EC 1.1.1.215), no gene assigned.
- 3-hydroxycinnamic acid + O2 + H+ + NADH => 2,3-dihydroxicinnamic acid + H2O + NAD+ in the cytosol. 3-hydroxycinnamate hydroxylase (EC 1.14.13.127), no gene assigned.
- 2,3-dihydroxicinnamic acid + O2 => 2-hydroxy-6-ketononatrienedioate + H+ in the cytosol. 2,3-dihydroxycinnamate 1,2-dioxygenase (EC 1.13.11.16), no gene assigned.
- H2O + 2-hydroxy-6-ketononatrienedioate => Fumarate + H+ + 2-Oxopent-4-enoate in the cytosol. 2-hydroxy-6-ketononotrienedioate hydrolase (EC 3.7.1.14), no gene assigned.
- H2O + 2-Oxopent-4-enoate => 4-Hydroxy-2-oxopentanoate in the cytosol. 2-oxopent-4-enoate hydratase (EC 4.2.1.80), no gene assigned.
- 4-Hydroxy-2-oxopentanoate => Acetaldehyde + Pyruvate in the cytosol. 4-hydroxy-2-oxopentanoate aldolase (EC 4.1.2, 4.1.2.n4, 4.1.3.39), no gene assigned.
- Acetaldehyde + H2O + NAD+ => Acetate + 2 H+ + NADH in the cytosol. Aldehyde dehydrogenase (acetaldehyde, NAD) (EC 1.2.1.3, 1.2.1.5), no gene assigned.
- Acetaldehyde + H2O + NADP+ => Acetate + 2 H+ + NADPH in the cytosol. Aldehyde dehydrogenase (acetaldehyde, NADP) (EC 1.2.1.-, 1.2.1.4, 1.2.1.5), no gene assigned. Closed in the default model.
- 2-Dehydro-3-deoxy-D-galactonate 6-phosphate <=> Glyceraldehyde 3-phosphate + Pyruvate in the cytosol. 2-dehydro-3-deoxy-6-phosphogalactonate aldolase (EC 4.1.2.21, 4.1.2.55), no gene assigned.
- tagdp-D <=> Dihydroxyacetone phosphate + Glyceraldehyde 3-phosphate in the cytosol. Tagatose-bisphosphate aldolase (EC 4.1.2.40), no gene assigned.
- L-Fuculose 1-phosphate <=> lald-L + Dihydroxyacetone phosphate in the cytosol. L-fuculose 1-phosphate aldolase (EC 4.1.2.17), no gene assigned.
- Glycerol 3-phosphate + NADP+ <=> Dihydroxyacetone phosphate + H+ + NADPH in the cytosol. Glycerol-3-phosphate dehydrogenase (NADP) (EC 1.1.1.94), no gene assigned.
- H2O + lald-L + NAD+ => lac-L + 2 H+ + NADH in the cytosol. Lactaldehyde dehydrogenase (EC 1.2.1.22), no gene assigned.
- H+ + lald-L + NADH => (S)-Propane-1,2-diol + NAD+ in the cytosol. Lacaldehyde reductase (S-propane-1,2-diol forming) (EC 1.1.1.77), no gene assigned. Closed in the default model.
- Methylisocitrate <=> Pyruvate + Succinate in the cytosol. Methylisocitrate lyase (EC 4.1.3.30), no gene assigned.
- Propanoyl-CoA + Succinate => Propionate (n-C3:0) + Succinyl-CoA in the cytosol. Propanoyl-CoA: succinate CoA-transferase (EC 2.8.3.1), no gene assigned.
- Propionate (n-C3:0) + ATP C10H12N5O13P3 + CoA => Propanoyl-CoA + ADP C10H12N5O10P2 + Phosphate in the cytosol. Acetate-CoA ligase (ADP-forming) (EC 6.2.1.13), no gene assigned.
- H2O + Oxaloacetate + Propanoyl-CoA => 2-Methylcitrate + CoA + H+ in the cytosol. 2-methylcitrate synthase (EC 2.3.3.5), no gene assigned.
- 2-Methylcitrate => Cis-2-Methylaconitate + H2O in the cytosol. 2-methylcitrate dehydratase (EC 4.2.1.79), no gene assigned.
- Phosphate + Propanoyl-CoA => CoA + Propanoyl phosphate in the cytosol. Phosphate acetyltransferase (EC 2.3.1.222, 2.3.1.8), no gene assigned.
- Propanoyl phosphate + ADP C10H12N5O10P2 <=> ATP C10H12N5O13P3 + Propionate (n-C3:0) in the cytosol. Propionate kinase (EC 2.7.2.15), no gene assigned.
- Succinyl-CoA => (R)-Methylmalonyl-CoA in the cytosol. Methylmalonyl-CoA mutase (EC 5.4.99.2), no gene assigned.
- (R)-Methylmalonyl-CoA <=> (S)-Methylmalonyl-CoA in the cytosol. Methylmalonyl-CoA epimerase (EC 5.1.99.1), no gene assigned.
- (S)-Methylmalonyl-CoA + H+ => CO2 + Propanoyl-CoA in the cytosol. Methylmalonyl-CoA decarboxylase (EC 4.1.1.41, 4.1.1.9), no gene assigned.
- 3-(3-hydroxy-phenyl)propionate + H+ + NADH + O2 => 3-(2,3-Dihydroxyphenyl)propanoate + H2O + NAD+ in the cytosol. 3-(3-hydroxy-phenyl)propionate hydroxylase (EC 1.14.13.127), no gene assigned.
- 3-(2,3-Dihydroxyphenyl)propanoate + O2 => H+ + 2-Hydroxy-6-oxonona-2,4-diene-1,9-dioate in the cytosol. 2,3-dihydroxypheylpropionate 1,2-dioxygenase (EC 1.13.11.16), no gene assigned.
- 2-Hydroxy-6-oxonona-2,4-diene-1,9-dioate + H2O => 2-Oxopent-4-enoate + H+ + Succinate in the cytosol. 2-hydroxy-6-ketonona-2,4-dienedioic acid hydrolase (EC 3.7.1.14), no gene assigned.
- ru5p-D <=> D-Arabinose 5-phosphate in the cytosol. Arabinose-5-phosphate isomerase (EC 5.3.1.13), no gene assigned.
- 1,4-alpha-D-glucan => Maltohexaose in the cytosol. Alpha-amylase, no gene assigned.
- Maltose C12H22O11 + Maltohexaose => Maltoheptaose + glc-D in the cytosol. Amylomaltase (maltohexaose) (EC 2.4.1.25), no gene assigned.
- Acetyl-CoA + glc-D <=> acglc-D + CoA in the cytosol. D-glucose O-acetyltransferase (EC 2.3.1.79), no gene assigned.
- glc-D => D-Fructose in the cytosol. Xylose isomerase (EC 5.3.1.5), no gene assigned. Closed in the default model.
- ATP C10H12N5O13P3 + D-Fructose => ADP C10H12N5O10P2 + D-Fructose 6-phosphate + H+ in the cytosol. Hexokinase (D-fructose:ATP) (EC 2.7.1.1, 2.7.1.4), no gene assigned.
- Allulose 6-phosphate <=> D-Fructose 6-phosphate in the cytosol. Allulose 6-phosphate epimerase (EC 5.1.3, 5.1.3.-), no gene assigned.
- D-Fructose 6-phosphate + H2O => D-Fructose + Phosphate in the cytosol. D-fructose 6-phosphate phosphatase, no gene assigned.
- D-Mannitol 1-phosphate + NAD+ <=> D-Fructose 6-phosphate + H+ + NADH in the cytosol. Mannitol-1-phosphate 5-dehydrogenase (EC 1.1.1.17), no gene assigned.
- D-Mannose 6-phosphate <=> D-Fructose 6-phosphate in the cytosol. Mannose-6-phosphate isomerase (EC 5.3.1.8), no gene assigned.
- H2O + Maltoheptaose => glc-D + Maltohexaose in the cytosol. Maltodextrin glucosidase (maltoheptaose) (EC 3.2.1.20), no gene assigned.
- H2O + Maltohexaose => glc-D + Maltopentaose in the cytosol. Maltodextrin glucosidase (maltohexaose) (EC 3.2.1.20), no gene assigned.
- Maltose C12H22O11 + Maltopentaose => glc-D + Maltohexaose in the cytosol. Amylomaltase (maltopentaose) (EC 2.4.1.25), no gene assigned.
- Maltohexaose + Phosphate <=> D-Glucose 1-phosphate + Maltopentaose in the cytosol. Maltodextrin phosphorylase (maltohexaose) (EC 2.4.1.1), no gene assigned.
- Maltopentaose + Phosphate <=> D-Glucose 1-phosphate + Maltotetraose in the cytosol. Maltodextrin phosphorylase (maltopentaose) (EC 2.4.1.1), no gene assigned.
- Maltoheptaose + Phosphate <=> D-Glucose 1-phosphate + Maltohexaose in the cytosol. Maltodextrin phosphorylase (maltoheptaose) (EC 2.4.1.1), no gene assigned.
- D-Glucose 1-phosphate <=> D-Glucose 6-phosphate in the cytosol. Phosphoglucomutase (EC 5.4.2.2, 5.4.2.5, 5.4.2.8), no gene assigned.
- Fructoselysine Phosphate + H2O <=> D-Glucose 6-phosphate + lys-L in the cytosol. Fructoselysine phosphate deglycase, no gene assigned.
- D-Glucose 6-phosphate + UDPglucose => H+ + Alpha,alpha'-Trehalose 6-phosphate + UDP C9H11N2O12P2 in the cytosol. Alpha,alpha-trehalose-phosphate synthase (UDP-forming) (EC 2.4.1.15), no gene assigned.
- Alpha,alpha'-Trehalose 6-phosphate + H2O => D-Glucose 6-phosphate + glc-D in the cytosol. Trehalose-6-phosphate hydrolase (EC 3.2.1.122, 3.2.1.93), no gene assigned. Closed in the default model.
- H2O + Alpha,alpha'-Trehalose 6-phosphate => Trehalose + Phosphate in the cytosol. Trehalose-phosphatase (EC 3.1.3.12), no gene assigned.
- H2O + Trehalose => 2 glc-D in the cytosol. Alpha,alpha-trehalase (EC 3.2.1.28), no gene assigned.
- Alpha-D-Galactose 1-phosphate + UDPglucose <=> D-Glucose 1-phosphate + UDPgalactose in the cytosol. UDPglucose--hexose-1-phosphate uridylyltransferase (EC 2.7.7.12), no gene assigned.
- UDPglucose <=> UDPgalactose in the cytosol. UDPglucose 4-epimerase (EC 5.1.3.2), no gene assigned.
- Maltose C12H22O11 + Maltotetraose => Maltopentaose + glc-D in the cytosol. Amylomaltase (maltotetraose) (EC 2.4.1.25), no gene assigned.
- H2O + Maltopentaose => glc-D + Maltotetraose in the cytosol. Maltodextrin glucosidase (maltopentaose) (EC 3.2.1.20, 3.2.1.74), no gene assigned.
- H2O + Maltotetraose => glc-D + Maltotriose C18H32O16 in the cytosol. Maltodextrin glucosidase (maltotetraose), no gene assigned.
- Maltose C12H22O11 + Maltotriose C18H32O16 => glc-D + Maltotetraose in the cytosol. Amylomaltase (maltotriose) (EC 2.4.1.25), no gene assigned.
- H2O + Maltotriose C18H32O16 => glc-D + Maltose C12H22O11 in the cytosol. Maltodextrin glucosidase (maltotriose) (EC 3.2.1.20), no gene assigned.
- Acetyl-CoA + Maltose C12H22O11 <=> Acetyl-maltose + CoA in the cytosol. Maltose O-acetyltransferase (EC 2.3.1.79), no gene assigned.
- 1,4-alpha-D-glucan => Maltohexaose in the periplasm. Alpha-amylase (periplasm), no gene assigned.
- Arbutin 6-phosphate + H2O => D-Glucose 6-phosphate + Hydroquinone in the cytosol. Arbutin 6-phosphate glucohydrolase (EC 3.2.1.86), no gene assigned.
- Acetoacetate + Acetyl-CoA => Acetoacetyl-CoA + Acetate in the cytosol. Acetyl-CoA:acetoacetyl-CoA transferase (EC 2.8.3.8, 2.8.3.9), no gene assigned.
- N-acetylmuramate 6-phosphate + H2O => lac-D + N-Acetyl-D-glucosamine 6-phosphate in the cytosol. N-acetylmuramate 6-phosphate hydrolase (EC 4.2.1.126), no gene assigned.
- N-Acetyl-D-glucosamine 6-phosphate + H2O => D-Glucosamine 6-phosphate + Acetate in the cytosol. N-acetylglucosamine-6-phosphate deacetylase (EC 3.5.1.25), no gene assigned.
- D-Glucosamine 6-phosphate + H2O => D-Fructose 6-phosphate + Ammonium in the cytosol. Glucosamine-6-phosphate deaminase (EC 3.5.99.6), no gene assigned.
- N-Acetyl-D-mannosamine 6-phosphate <=> N-Acetyl-D-glucosamine 6-phosphate in the cytosol. N-acetylmannosamine 6-phosphate epimerase (EC 5.1.3.9), no gene assigned.
- N-Acetylneuraminate => N-Acetyl-D-mannosamine + Pyruvate in the cytosol. N-Acetylneuraminate lyase (EC 4.1.3.3), no gene assigned.
- N-Acetyl-D-mannosamine + ATP C10H12N5O13P3 => N-Acetyl-D-mannosamine 6-phosphate + ADP C10H12N5O10P2 + H+ in the cytosol. N-acetyl-D-mannosamine kinase (EC 2.7.1.60), no gene assigned.
- Adenosine + H2O => rib-D + Adenine in the cytosol. Adenosine hydrolase (EC 3.2.2.1, 3.2.2.7, 3.2.2.8), no gene assigned.
- ATP C10H12N5O13P3 + rib-D => ADP C10H12N5O10P2 + H+ + Alpha-D-Ribose 5-phosphate in the cytosol. Ribokinase (EC 2.7.1.15), no gene assigned. Closed in the default model.
- Alpha-D-Ribose 1-phosphate <=> Alpha-D-Ribose 5-phosphate in the cytosol. Phosphopentomutase (EC 5.4.2, 5.4.2.2, 5.4.2.7), no gene assigned.
- H2O + Alpha-D-Ribose 5-phosphate => Phosphate + rib-D in the cytosol. Ribose 5-phosphate phosphatase, no gene assigned.
- D-Glyceraldehyde + H+ + NADH <=> Glycerol + NAD+ in the cytosol. Alcohol dehydrogenase (glycerol) (EC 1.1.1.21, 1.1.1.72), no gene assigned.
- Glycerol + NAD+ => Dihydroxyacetone + H+ + NADH in the cytosol. Glycerol dehydrogenase (EC 1.1.1.6), no gene assigned.
- Dihydroxyacetone + Phosphoenolpyruvate => Dihydroxyacetone phosphate + Pyruvate in the cytosol. Dihydroxyacetone phosphotransferase (EC 2.7.1.121), no gene assigned.
- ATP C10H12N5O13P3 + Glycerol => ADP C10H12N5O10P2 + Glycerol 3-phosphate + H+ in the cytosol. Glycerol kinase (EC 2.7.1.30), no gene assigned. Closed in the default model.
- Glycerol 3-phosphate + H2O => Glycerol + Phosphate in the cytosol. Glycerol-3-phosphatase (EC 3.1.3.2, 3.1.3.21), no gene assigned.
- Propanal + H2O + NADP+ => 2 H+ + NADPH + Propionate (n-C3:0) in the cytosol. Aldehyde dehydrogenase (propanal, NADP), no gene assigned. Closed in the default model.
- Butanal C4H8O + H2O + NAD+ => Butyrate (n-C4:0) + 2 H+ + NADH in the cytosol. Aldehyde dehydrogenase (butanal, NAD), no gene assigned.
- Acetyl-CoA + Butyrate (n-C4:0) => Acetate + Butanoyl-CoA in the cytosol. Acetyl-CoA:butyrate-CoA transferase (EC 2.8.3.8), no gene assigned.
- all-D + ATP C10H12N5O13P3 => D-Allose 6-phosphate + ADP C10H12N5O10P2 + H+ in the cytosol. Allose kinase (EC 2.7.1.55), no gene assigned.
- D-Allose 6-phosphate <=> Allulose 6-phosphate in the cytosol. Allose 6-phosphate isomerase (EC 5.3.1.6), no gene assigned.
- Allantoate + 2 H2O + 2 H+ => (-)-Ureidoglycolate + CO2 + 2 Ammonium in the cytosol. Allantoate amidohydrolase (EC 3.5.3.9), no gene assigned.
- NAD+ + (-)-Ureidoglycolate => H+ + NADH + Oxalureate in the cytosol. Ureidoglycolate dehydrogenase (EC 1.1.1.154, 1.1.1.350), no gene assigned.
- D-Altronate => 2-Dehydro-3-deoxy-D-gluconate + H2O in the cytosol. Altronate hydrolase (EC 4.2.1.7), no gene assigned.
- 2-Dehydro-3-deoxy-D-gluconate + ATP C10H12N5O13P3 => 2-Dehydro-3-deoxy-D-gluconate 6-phosphate + ADP C10H12N5O10P2 + H+ in the cytosol. 2-dehydro-3-deoxygluconokinase (EC 2.7.1.178, 2.7.1.45), no gene assigned.
- arab-L => rbl-L in the cytosol. L-arabinose isomerase (EC 5.3.1.4, 5.3.1.5), no gene assigned. Closed in the default model.
- ATP C10H12N5O13P3 + rbl-L => ru5p-L + ADP C10H12N5O10P2 + H+ in the cytosol. L-ribulokinase (L-ribulose) (EC 2.7.1.16), no gene assigned. Closed in the default model.
- ru5p-L => xu5p-D in the cytosol. L-ribulose-phosphate 4-epimerase (EC 5.1.3.4), no gene assigned. Closed in the default model.
- L-ascorbate-6-phosphate + H2O => 3-keto-L-gulonate-6-phosphate + H+ in the cytosol. L-ascorbate 6-phosphate lactonase (EC 3.1.1, 3.1.1.-), no gene assigned.
- 3-keto-L-gulonate-6-phosphate + H+ => xu5p-L + CO2 in the cytosol. 3-keto-L-gulonate 6-phosphate decarboxylase (EC 4.1.1.85), no gene assigned.
- xu5p-L => ru5p-L in the cytosol. L-xylulose 5-phosphate 3-epimerase (EC 5.-.-.-, 5.1.3.22), no gene assigned.
- Trans-Cinnamate + H+ + NADH + O2 => Cis-3-(3-carboxyethenyl)-3,5-cyclohexadiene-1,2-diol + NAD+ in the cytosol. Cinnamate dioxygenase (EC 1.14.12.19), no gene assigned.
- Cis-3-(3-carboxyethenyl)-3,5-cyclohexadiene-1,2-diol + NAD+ => 2,3-dihydroxicinnamic acid + H+ + NADH in the cytosol. 2,3-dihydroxycinnamate dehydrogenase (EC 1.3.1.87), no gene assigned.
- Cytidine + H2O => Cytosine + rib-D in the cytosol. Cytidine hydrolase (EC 3.2.2.3, 3.2.2.8), no gene assigned.
- 2,3-diaminopropionate + H2O => 2 Ammonium + Pyruvate in the cytosol. 2,3-diaminopropionate amonnia lyase (EC 4.3.1.15), no gene assigned.
- 2,5-diketo-D-gluconate + H+ + NADPH => 2-Dehydro-L-gulonate + NADP+ in the cytosol. 2,5-diketo-D-gluconate reductase, no gene assigned.
- 2-Dehydro-L-gulonate + H+ + NADH => idon-L + NAD+ in the cytosol. 2-dehydro-L-gulonate reductase (NADH), no gene assigned.
- 5-Dehydro-D-gluconate + H+ + NADH <=> idon-L + NAD+ in the cytosol. L-idonate 5-dehydrogenase (EC 1.1.1.264, 1.1.1.366), no gene assigned.
- 2-Dehydro-L-gulonate + H+ + NADPH => idon-L + NADP+ in the cytosol. 2-dehydro-L-gulonate reductase (NADPH), no gene assigned.
- 2,5-diketo-D-gluconate + H+ + NADH => 5-Dehydro-D-gluconate + NAD+ in the cytosol. 2,5-diketo-D-gluconate reductase (NADH), no gene assigned.
- 5-Dehydro-D-gluconate + H+ + NADPH => idon-L + NADP+ in the cytosol. L-indonate 5-dehydrogenase (NADP) (EC 1.1.1.264), no gene assigned.
- 2,5-diketo-D-gluconate + H+ + NADPH => 5-Dehydro-D-gluconate + NADP+ in the cytosol. 2,5-diketo-D-gluconate reductase (NADPH) (EC 1.1.1, 1.1.1.215), no gene assigned.
- 2,3-Dioxo-L-gulonate + H+ + NADH => 3-Dehydro-L-gulonate + NAD+ in the cytosol. 2,3 dioxo-L-gulonate reductase (EC 1.1.1.130), no gene assigned. Closed in the default model.
- 3-Dehydro-L-gulonate + ATP C10H12N5O13P3 => 3-keto-L-gulonate-6-phosphate + ADP C10H12N5O10P2 + H+ in the cytosol. 3-keto-L-gulonate kinase (EC 2.7.1.53), no gene assigned.
- fuc-L => fcl-L in the cytosol. L-fucose isomerase (EC 5.3.1.3), no gene assigned. Closed in the default model.
- ATP C10H12N5O13P3 + fcl-L => L-Fuculose 1-phosphate + ADP C10H12N5O10P2 + H+ in the cytosol. L-fuculokinase (EC 2.7.1.51), no gene assigned. Closed in the default model.
- Sucrose 6-phosphate + H2O => D-Fructose + D-Glucose 6-phosphate in the cytosol. Beta-fructofuranosidase (EC 3.2.1.26), no gene assigned.
- D-Fructose 1-phosphate + ATP C10H12N5O13P3 => ADP C10H12N5O10P2 + D-Fructose 1,6-bisphosphate + H+ in the cytosol. Fructose-1-phosphate kinase (EC 2.7.1.56), no gene assigned.
- Psicoselysine <=> Fructoselysine in the cytosol. Fructoselysine 3-epimerase, no gene assigned.
- ATP C10H12N5O13P3 + Fructoselysine => ADP C10H12N5O10P2 + Fructoselysine Phosphate + H+ in the cytosol. Fructoselysine Kinase, no gene assigned.
- Glycerol 2-phosphate + H2O => Glycerol + Phosphate in the periplasm. Glycerol 2-phosphate phosphatase (periplasmic) (EC 3.1.3.19), no gene assigned.
- galct-D => 5-Dehydro-4-deoxy-D-glucarate + H2O in the cytosol. Galactarate dehydratase (EC 4.2.1.42), no gene assigned.
- 5-Dehydro-4-deoxy-D-glucarate => 2-Hydroxy-3-oxopropanoate + Pyruvate in the cytosol. 5-dehydro-4-deoxyglucarate aldolase (EC 4.1.2.20), no gene assigned.
- Hydroxypyruvate <=> 2-Hydroxy-3-oxopropanoate in the cytosol. Hydroxypyruvate isomerase (EC 5.3.1.22), no gene assigned.
- 2-Hydroxy-3-oxopropanoate + H+ + NADH <=> (R)-Glycerate + NAD+ in the cytosol. Tartronate semialdehyde reductase (EC 1.1.1, 1.1.1.60), no gene assigned.
- galctn-L + NAD+ => D-Tagaturonate + H+ + NADH in the cytosol. L-galactonate oxidoreductase (EC 1.1.1.), no gene assigned.
- D-Galacturonate <=> D-Tagaturonate in the cytosol. Glucuronate isomerase (D-galacturonate) (EC 5.3.1.12), no gene assigned.
- D-Altronate + NAD+ <=> H+ + NADH + D-Tagaturonate in the cytosol. Tagaturonate reductase (EC 1.1.1.58), no gene assigned.
- galctn-D => 2-Dehydro-3-deoxy-D-galactonate + H2O in the cytosol. Galactonate dehydratase (EC 4.2.1.140, 4.2.1.6), no gene assigned.
- 2-Dehydro-3-deoxy-D-galactonate + ATP C10H12N5O13P3 => 2-Dehydro-3-deoxy-D-galactonate 6-phosphate + ADP C10H12N5O10P2 + H+ in the cytosol. 2-dehydro-3-deoxygalactonokinase (EC 2.7.1.178, 2.7.1.58), no gene assigned.
- gal-bD => D-Galactose in the periplasm. Aldose-1-epimerase (EC 5.1.3.3), no gene assigned.
- Melibiose C12H22O11 + H2O => D-Galactose + glc-D in the cytosol. A-galactosidase (melibiose) (EC 3.2.1.22), no gene assigned. Closed in the default model.
- ATP C10H12N5O13P3 + D-Galactose <=> Alpha-D-Galactose 1-phosphate + ADP C10H12N5O10P2 + H+ in the cytosol. Galactokinase (EC 2.7.1.6), no gene assigned.
- D-Glucarate => 5-Dehydro-4-deoxy-D-glucarate + H2O in the cytosol. Glucarate dehydratase (EC 4.2.1.40), no gene assigned.
- Galactitol 1-phosphate + NAD+ <=> tag6p-D + H+ + NADH in the cytosol. Galactitol-1-phosphate dehydrogenase (EC 1.1.1.251, 1.1.1.), no gene assigned.
- ATP C10H12N5O13P3 + tag6p-D => tagdp-D + ADP C10H12N5O10P2 + H+ in the cytosol. Phosphofructokinase (EC 2.7.1.11, 2.7.1.144, 2.7.1.56), no gene assigned.
- D-Glucuronate <=> D-Fructuronate in the cytosol. Glucuronate isomerase (D-glucuronate) (EC 5.3.1.12), no gene assigned.
- D-Mannonate + NAD+ <=> D-Fructuronate + H+ + NADH in the cytosol. Mannonate oxidoreductase (EC 1.1.1.57), no gene assigned.
- H+ + Hydroxypyruvate + NADH => (R)-Glycerate + NAD+ in the cytosol. Hydroxypyruvate reductase (NADH) (EC 1.1.1.26, 1.1.1.29, 1.1.1.81), no gene assigned.
- H+ + Hydroxypyruvate + NADPH => (R)-Glycerate + NADP+ in the cytosol. Hydroxypyruvate reductase (NADPH) (EC 1.1.1, 1.1.1.79, 1.1.1.81), no gene assigned.
- Acetyl-CoA + Hexanoate (n-C6:0) => Acetate + Hexanoyl-CoA (n-C6:0CoA) in the cytosol. Acetyl-CoA:hexanoate-CoA transferase (EC 2.8.3.8), no gene assigned.
- Lactose C12H22O11 + H2O => D-Galactose + glc-D in the cytosol. B-galactosidase (EC 3.2.1.108, 3.2.1.23), no gene assigned. Closed in the default model.
- Lactose C12H22O11 + H2O => D-Galactose + glc-D in the periplasm. B-galactosidase (EC 3.2.1.108, 3.2.1.23), no gene assigned.
- lyx-L => xylu-L in the cytosol. Lyxose isomerase (EC 5.3.1.-), no gene assigned. Closed in the default model.
- ATP C10H12N5O13P3 + xylu-L => ADP C10H12N5O10P2 + H+ + xu5p-L in the cytosol. L-xylulokinase (EC 2.7.1.53), no gene assigned.
- mal-D + NAD+ => CO2 + NADH + Pyruvate in the cytosol. Malate decarboxylating oxidoreductase (decarboxylating) (EC 1.1.1.83), no gene assigned.
- H2O + 2(alpha-D-Mannosyl-6-phosphate)-D-glycerate => (R)-Glycerate + D-Mannose 6-phosphate in the cytosol. 2-O-alpha-mannosyl-6-phosphate-D-glycerate hydrolase (EC 3.2.1.170), no gene assigned.
- H2O + D-Mannose 6-phosphate => D-Mannose + Phosphate in the cytosol. Mannose 6-phosphate phosphatase, no gene assigned.
- ATP C10H12N5O13P3 + D-Mannose => D-Mannose 6-phosphate + ADP C10H12N5O10P2 + H+ in the cytosol. Hexokinase (D-mannose:ATP) (EC 2.7.1.1, 2.7.1.7), no gene assigned.
- D-Mannose 1-phosphate <=> D-Mannose 6-phosphate in the cytosol. Phosphomannomutase (EC 5.4.2.8), no gene assigned.
- D-Mannonate => 2-Dehydro-3-deoxy-D-gluconate + H2O in the cytosol. D-mannonate hydrolyase (EC 4.2.1.8), no gene assigned.
- 2-Oxobutanoate + CoA => Formate + Propanoyl-CoA in the cytosol. 2-Oxobutanoate formate lyase (EC 2.3.1, 2.3.1.54), no gene assigned. Closed in the default model.
- ATP C10H12N5O13P3 + CoA + Phenylacetic acid => Phenylacetyl-CoA + AMP C10H12N5O7P + Diphosphate in the cytosol. Phenylacetate-CoA ligase (EC 6.2.1.30), no gene assigned.
- 2-Phosphoglycolate + H2O => Glycolate C2H3O3 + Phosphate in the cytosol. Phosphoglycolate phosphatase (EC 3.1.3.18), no gene assigned.
- Glycolate C2H3O3 + Ubiquinone-8 => Glyoxylate + Ubiquinol-8 in the cytosol. Glycolate oxidase, no gene assigned.
- Glycolate C2H3O3 + Menaquinone 8 => Glyoxylate + Menaquinol 8 in the cytosol. Glycolate oxidase, no gene assigned.
- 2-Demethylmenaquinone 8 + Glycolate C2H3O3 => 2-Demethylmenaquinol 8 + Glyoxylate in the cytosol. Glycolate oxidase, no gene assigned.
- 6 H2O + Myo-Inositol hexakisphosphate => Myo-Inositol + 6 Phosphate in the periplasm. Phytase (periplasm), no gene assigned.
- 2-Deoxy-D-ribose 1-phosphate <=> 2-Deoxy-D-ribose 5-phosphate in the cytosol. Phosphopentomutase 2 (deoxyribose) (EC 5.4.2.7), no gene assigned.
- 2-Deoxy-D-ribose 5-phosphate => Acetaldehyde + Glyceraldehyde 3-phosphate in the cytosol. Deoxyribose-phosphate aldolase (EC 4.1.2.4), no gene assigned.
- Phenylpropanoate + H+ + NADH + O2 => Cis-3-(3-carboxyethyl)-3,5-cyclohexadiene-1,2-diol + NAD+ in the cytosol. Phenylpropanoate Dioxygenase (EC 1.14.12.19), no gene assigned.
- Cis-3-(3-carboxyethyl)-3,5-cyclohexadiene-1,2-diol + NAD+ => 3-(2,3-Dihydroxyphenyl)propanoate + H+ + NADH in the cytosol. 2,3-dihydroxyphenylpropionate dehydrogenase (EC 1.3.1.87), no gene assigned.
- ATP C10H12N5O13P3 + Alpha-D-Ribose 1-phosphate => ADP C10H12N5O10P2 + H+ + D-Ribose 1,5-bisphosphate in the cytosol. Ribose 1-phosphokinase, no gene assigned.
- D-Ribose 1,5-bisphosphate + ATP C10H12N5O13P3 => ADP C10H12N5O10P2 + 5-Phospho-alpha-D-ribose 1-diphosphate in the cytosol. Ribose-1,5-bisphosphokinase (EC 2.7.4.23), no gene assigned.
- Alpha-D-Ribose 5-phosphate + H2O => rib-D + Phosphate in the periplasm. Ribose 5-phosphate phosphatase, no gene assigned.
- L-Rhamnose => L-Rhamnulose in the cytosol. L-rhamnose isomerase (EC 5.3.1.14), no gene assigned. Closed in the default model.
- ATP C10H12N5O13P3 + L-Rhamnulose => L-Rhamnulose 1-phosphate + ADP C10H12N5O10P2 + H+ in the cytosol. Rhamnulokinase (EC 2.7.1.5), no gene assigned. Closed in the default model.
- L-Rhamnulose 1-phosphate => Dihydroxyacetone phosphate + lald-L in the cytosol. Rhamnulose-1-phosphate aldolase (EC 4.1.2.19), no gene assigned. Closed in the default model.
- D-Sorbitol 6-phosphate + NAD+ => D-Fructose 6-phosphate + H+ + NADH in the cytosol. Sorbitol-6-phosphate dehydrogenase (EC 1.1.1.140), no gene assigned. Closed in the default model.
- tartr-L => H2O + Oxaloacetate in the cytosol. L(+)-tartrate dehydratase (EC 4.2.1.32), no gene assigned.
- Taurine C2H7NO3S + 2-Oxoglutarate + O2 => Aminoacetaldehyde + CO2 + H+ + Sulfite + Succinate in the cytosol. Taurine dioxygenase (EC 1.14.11.17), no gene assigned.
- Trehalose + H2O => 2 glc-D in the periplasm. Alpha,alpha-trehalase (periplasm) (EC 3.2.1.28), no gene assigned.
- UDP-N-acetyl-D-galactosamine + H2O => N-Acetyl-D-galactosamine 1-phosphate + 2 H+ + UMP C9H11N2O9P in the periplasm. UDP-N-acetyl-D-galactosamine pyrophosphohydrolase (periplasm) (EC 3.6.1.45), no gene assigned.
- N-Acetyl-D-galactosamine 1-phosphate + H2O => N-Acetyl-D-galactosamine + Phosphate in the periplasm. N-acetyl-D-galactosamine 1-phosphatase (periplasm) (EC 3.1.3.10), no gene assigned.
- UDP-N-acetyl-D-glucosamine + H2O => N-Acetyl-D-glucosamine 1-phosphate + 2 H+ + UMP C9H11N2O9P in the periplasm. UDP-N-acetyl-D-glucosamine pyrophosphohydrolase (periplasm) (EC 3.6.1.45), no gene assigned.
- N-Acetyl-D-glucosamine 1-phosphate + H2O => N-Acetyl-D-glucosamine + Phosphate in the periplasm. N-acetyl-D-glucosamine 1-phosphatase (periplasm) (EC 3.1.3.10), no gene assigned.
- UDPgalactose + H2O => Alpha-D-Galactose 1-phosphate + 2 H+ + UMP C9H11N2O9P in the periplasm. UDPgalactose pyrophosphohydrolase (EC 3.6.1.45), no gene assigned.
- Alpha-D-Galactose 1-phosphate + H2O => D-Galactose + Phosphate in the periplasm. D-galactose 1-phosphatase (EC 3.1.3.94), no gene assigned.
- UDPglucose + H2O => D-Glucose 1-phosphate + 2 H+ + UMP C9H11N2O9P in the periplasm. UDPglucose pyrophosphohydrolase (EC 3.6.1.45, 3.6.1.8, 3.6.1.9), no gene assigned.
- H2O + UDP-D-glucuronate => D-Glucuronate 1-phosphate + 2 H+ + UMP C9H11N2O9P in the periplasm. UDP-D-glucuronate pyrophosphohydrolase (periplasm), no gene assigned.
- D-Glucuronate 1-phosphate + H2O => D-Glucuronate + Phosphate in the periplasm. Glucuronate 1-phosphate phosphatase (periplasm), no gene assigned.
- H2O + Uridine => rib-D + Uracil in the cytosol. Uridine hydrolase (EC 3.2.2.3), no gene assigned.
- xyl-D => xylu-D in the cytosol. Xylose isomerase (EC 5.3.1.5), no gene assigned. Closed in the default model.
- ATP C10H12N5O13P3 + xylu-D => ADP C10H12N5O10P2 + H+ + xu5p-D in the cytosol. Xylulokinase (EC 2.7.1.17), no gene assigned. Closed in the default model.
- Gamma-glutamyl-gamma-butyraldehyde + H2O + NADP+ <=> Gamma-glutamyl-gamma aminobutyric acid + 2 H+ + NADPH in the cytosol. Gamma-glutamyl-gamma aminobutyric acid dehydrogenase (EC 1.2.1.-), no gene assigned.
- Gamma-glutamyl-gamma aminobutyric acid + H2O => 4-Aminobutanoate + glu-L in the cytosol. Gamma-glutamyl-gamma-aminobutyric acid hydrolase (EC 3.5.1.94), no gene assigned.
- ATP C10H12N5O13P3 + glu-L + Putrescine => ADP C10H12N5O10P2 + Gamma-glutamyl-putrescine + H+ + Phosphate in the cytosol. Gamma glutamyl putrescine synthase (EC 6.3.1.11), no gene assigned.
- Gamma-glutamyl-putrescine + H2O + O2 => Gamma-glutamyl-gamma-butyraldehyde + Hydrogen peroxide + Ammonium in the cytosol. Gamma glutamyl putrescine oxidase, no gene assigned.

Subsystem: Alternate Carbon Metabolism